Lactobacillus plantarum strain RI-265 (Tjmoutinho/Lactobacillus): Reactions with no subsystem (part 1 of 2)
Organism: Lactiplantibacillus plantarum
282 reactions and 244 genes.

1. N-Acyl-L-aspartate amidohydrolase (rxn00390_c), EC 3.5.1.15
   H2O + N-Acyl-L-aspartate <=> L-Aspartate + Carboxylic acid  (cytosol)
   Genes: 1590_._622_._peg_._240

2. aminopeptidase (rxn12637_c), EC 3.4.13.18
   H2O + gly-asp-L <=> Glycine + L-Aspartate  (cytosol)
   Genes: 1590_._622_._peg_._2700 or 1590_._622_._peg_._2830

3. Gly-Phe aminopeptidase (rxn12846_c), EC 3.4.11.2
   H2O + Gly-Phe <=> Glycine + L-Phenylalanine  (cytosol)
   Genes: 1590_._622_._peg_._2700 or 1590_._622_._peg_._2830

4. aminopeptidase (rxn12641_c), EC 3.4.13.18
   H2O + L-alanylglycine <=> Glycine + L-Alanine  (cytosol)
   Genes: 1590_._622_._peg_._2700 or 1590_._622_._peg_._2830

5. Gly-Try aminopeptidase (rxn12847_c), EC 3.4.11.2
   H2O + Gly-Tyr <=> Glycine + L-Tyrosine  (cytosol)
   Genes: 1590_._622_._peg_._2700 or 1590_._622_._peg_._2830

6. aminopeptidase (rxn12646_c), EC 3.4.13.18
   H2O + Gly-Gln <=> Glycine + L-Glutamine  (cytosol)
   Genes: 1590_._622_._peg_._2700 or 1590_._622_._peg_._2830

7. Gly-Cys aminopeptidase (rxn12844_c), EC 3.4.11.2
   H2O + Gly-Cys <=> Glycine + L-Cysteine  (cytosol)
   Genes: 1590_._622_._peg_._2700 or 1590_._622_._peg_._2830

8. methionyl aminopeptidase (rxn12634_c)
   H2O + gly-glu-L <=> L-Glutamate + Glycine  (cytosol)
   Genes: 1590_._622_._peg_._2700 or 1590_._622_._peg_._2830

9. 10-Formyltetrahydrofolate:L-glutamate ligase (ADP-forming) (rxn01210_c), EC 6.3.2.12, 6.3.2.17
   ATP + L-Glutamate + 10-Formyltetrahydrofolate => ADP + Phosphate + H+ + 10-Formyl-THF-L-glutamate  (cytosol)
   Genes: (1590_._622_._peg_._1056 or 1590_._622_._peg_._642) and (1590_._622_._peg_._1056 or 1590_._622_._peg_._642)

10. methionyl aminopeptidase (rxn12640_c)
   H2O + ala-L-glu-L <=> L-Glutamate + L-Alanine  (cytosol)
   Genes: 1590_._622_._peg_._2700 or 1590_._622_._peg_._2830

11. 4-Hydroxy-L-glutamate:2-oxoglutarate aminotransferase (rxn02339_c), EC 2.6.1.23
   2-Oxoglutarate + 4-Hydroxy-L-glutamate <=> L-Glutamate + 4-Hydroxy-2-oxoglutarate  (cytosol)
   Genes: 1590_._622_._peg_._1594 or 1590_._622_._peg_._1764 or 1590_._622_._peg_._1766 or 1590_._622_._peg_._1814 or 1590_._622_._peg_._2290 or 1590_._622_._peg_._2644 or 1590_._622_._peg_._2645

12. ATP:L-glutamate 1-phosphotransferase (rxn00181_c), EC 2.7.2.13
   ATP + L-Glutamate + H+ <=> ADP + L-Glutamyl 1-phosphate  (cytosol)
   Genes: 1590_._622_._peg_._1013

13. GramPositiveBiomass auto biomass (bio1)
   41.2914 ATP + 0.00793966 NAD + 0.00793966 NADP + 0.00793966 CoA + 0.00793966 FAD + 0.00793966 Pyridoxal phosphate + 0.00793966 S-Adenosyl-L-methionine + 0.261005 L-Glutamate + 0.00793966 Heme + 0.00793966 Mn2+ + 0.409331 Glycine + 0.00793966 Zn2+ + 0.267561 L-Alanine + 0.0424026 GTP + 0.323695 L-Lysine + 0.148326 L-Aspartate + 0.00793966 GSH + 0.00793966 Sulfate + 0.193398 L-Arginine + 0.0261242 CTP + 0.261005 L-Glutamine + 0.216753 L-Serine + 0.00793966 TPP + 0.00793966 Cu2+ + 0.113498 L-Methionine + 0.0282247 UTP + 0.00793966 Ca2+ + 0.0544956 L-Tryptophan + 0.176189 L-Phenylalanine + 41.257 H+ + 0.11104 L-Tyrosine + 0.056954 L-Cysteine + 0.00793966 Tetrahydrofolate + 0.00793966 Cl- + 0.34746 L-Leucine + 0.0149317 dATP + 0.00793966 Putrescine + 0.0819482 L-Histidine + 0.161028 L-Proline + 0.148326 L-Asparagine + 0.00793966 Co2+ + 0.307716 L-Valine + 0.186842 L-Threonine + 0.00793966 Calomide + 0.00793966 10-Formyltetrahydrofolate + 0.00793966 K+ + 0.00793966 Riboflavin + 0.0119432 dGTP + 0.00793966 Mg + 0.00793966 Spermidine + 0.270429 L-Isoleucine + 0.00793966 5-Methyltetrahydrofolate + 0.0119432 dCTP + 0.0149317 TTP + 0.00793966 Siroheme + 0.00180606 Bactoprenyl diphosphate + 0.00793966 Fe2+ + 0.00793966 fe3 + 0.00180606 tcam + 0.00793966 ACP + 0.00793966 2-Demethylmenaquinone 8 + 0.00793966 Menaquinone 8 + 0.00858713 phosphatidylethanolamine dioctadecanoyl + 0.00858713 Phosphatidylglycerol dioctadecanoyl + 0.00793966 Ubiquinone-8 + 0.00180606 Peptidoglycan polymer (n subunits) + 0.00180606 glycerol teichoic acid (n=45), linked, unsubstituted + 0.00180606 glycerol teichoic acid (n=45), linked, D-ala substituted + 0.00180606 glycerol teichoic acid (n=45), linked, glucose substituted + 0.00858713 Diisoheptadecanoylphosphatidylethanolamine + 0.00858713 Dianteisoheptadecanoylphosphatidylethanolamine + 0.00858713 Diisoheptadecanoylphosphatidylglycerol + 0.00858713 Dianteisoheptadecanoylphosphatidylglycerol + 0.00180606 Stearoyllipoteichoic acid (n=24), linked, unsubstituted + 0.00180606 Isoheptadecanoyllipoteichoic acid (n=24), linked, unsubstituted + 0.00180606 Anteisoheptadecanoyllipoteichoic acid (n=24), linked, unsubstituted + 0.00180606 Stearoyllipoteichoic acid (n=24), linked, glucose substituted + 0.00180606 Isoheptadecanoyllipoteichoic acid (n=24), linked, glucose substituted + 0.00180606 Anteisoheptadecanoyllipoteichoic acid (n=24), linked, glucose substituted + 0.00180606 Stearoyllipoteichoic acid (n=24), linked, N-acetyl-D-glucosamine + 0.00180606 Isoheptadecanoyllipoteichoic acid (n=24), linked, N-acetyl-D-glucosamine + 0.00180606 Anteisoheptadecanoyllipoteichoic acid (n=24), linked, N-acetyl-D-glucosamine + 0.00180606 Stearoyllipoteichoic acid (n=24), linked, D-alanine substituted + 0.00180606 Isoheptadecanoyllipoteichoic acid (n=24), linked, D-alanine substituted + 0.00180606 Anteisoheptadecanoyllipoteichoic acid (n=24), linked, D-alanine substituted + 0.00858713 Stearoylcardiolipin (B. subtilis) + 0.00858713 Isoheptadecanoylcardiolipin (B. subtilis) + 0.00858713 Anteisoheptadecanoylcardiolipin (B. subtilis) + Protein biosynthesis + DNA replication + RNA transcription => 45.354 H2O + 41.257 ADP + 41.2491 Phosphate + 0.184896 PPi + 0.00793966 Dimethylbenzimidazole + 0.00793966 Cobinamide + Biomass + 0.00793966 apo-ACP + 0.00722423 Peptidoglycan polymer (n-1 subunits)  (cytosol)

14. Teichoic acid (glucose substituted) export (rxn10195_c), EC 3.6.3.40
   Prenol-45n teichoic acid-glucose substituted + Peptidoglycan polymer (n-1 subunits) <=> H+ + Undecaprenylphosphate + glycerol teichoic acid (n=45), linked, glucose substituted  (cytosol)
   Genes: 1590_._622_._peg_._126 and 1590_._622_._peg_._127

15. Teichoic acid (unsubstituted) export (rxn10194_c), EC 3.6.3.40
   Prenol-45n teichoic acid + Peptidoglycan polymer (n-1 subunits) <=> H+ + Undecaprenylphosphate + glycerol teichoic acid (n=45), linked, unsubstituted  (cytosol)
   Genes: 1590_._622_._peg_._126 and 1590_._622_._peg_._127

16. Teichoic acid (D-alanine substituted) export (rxn10196_c), EC 3.6.3.40
   Prenol-45n teichoic acid-alanine substituted + Peptidoglycan polymer (n-1 subunits) <=> H+ + Undecaprenylphosphate + glycerol teichoic acid (n=45), linked, D-ala substituted  (cytosol)
   Genes: 1590_._622_._peg_._126 and 1590_._622_._peg_._127

17. Peptidoglycan subunit synthesis (rxn10199_c)
   Undecaprenyl-diphospho-N-acetylmuramoyl--N-acetylglucosamine-L-ala-D-glu-meso-2-6-diaminopimeloyl-D-ala-D-ala + Peptidoglycan polymer (n-1 subunits) <=> Bactoprenyl diphosphate + Peptidoglycan polymer (n subunits)  (cytosol)
   Genes: 1590_._622_._peg_._1769 or 1590_._622_._peg_._2279

18. methionyl aminopeptidase (rxn12644_c)
   H2O + ala-L-Thr-L <=> L-Alanine + L-Threonine  (cytosol)
   Genes: 1590_._622_._peg_._2700 or 1590_._622_._peg_._2830

19. aminopeptidase (rxn12639_c), EC 3.4.13.18
   H2O + Ala-Gln <=> L-Alanine + L-Glutamine  (cytosol)
   Genes: 1590_._622_._peg_._2700 or 1590_._622_._peg_._2830

20. aminopeptidase (rxn12633_c), EC 3.4.13.18
   H2O + ala-L-asp-L <=> L-Alanine + L-Aspartate  (cytosol)
   Genes: 1590_._622_._peg_._2700 or 1590_._622_._peg_._2830

21. aminopeptidase (rxn12642_c), EC 3.4.13.18
   H2O + Ala-His <=> L-Alanine + L-Histidine  (cytosol)
   Genes: 1590_._622_._peg_._2700 or 1590_._622_._peg_._2830

22. methionyl aminopeptidase (rxn12636_c)
   H2O + H+ + met-L-ala-L <=> L-Alanine + L-Methionine  (cytosol)
   Genes: 1590_._622_._peg_._2700 or 1590_._622_._peg_._2830

23. aminopeptidase (rxn12635_c), EC 3.4.13.18
   H2O + Gly-Met <=> Glycine + L-Methionine  (cytosol)
   Genes: 1590_._622_._peg_._2700 or 1590_._622_._peg_._2830

24. Gly-Leu aminopeptidase (rxn12845_c), EC 3.4.11.2
   H2O + Gly-Leu <=> Glycine + L-Leucine  (cytosol)
   Genes: 1590_._622_._peg_._2700 or 1590_._622_._peg_._2830

25. Glycodeoxycholate amidohydrolase (rxn03094_c), EC 3.5.1.24
   H2O + Glycodeoxycholate <=> Glycine + Deoxycholate  (cytosol)
   Genes: 1590_._622_._peg_._886

26. methionyl aminopeptidase (rxn12645_c)
   H2O + gly-asn-L <=> Glycine + L-Asparagine  (cytosol)
   Genes: 1590_._622_._peg_._2700 or 1590_._622_._peg_._2830

27. Taurodeoxycholate amidohydrolase (rxn03095_c), EC 3.5.1.24
   H2O + Taurodeoxycholate <=> Taurine + Deoxycholate  (cytosol)
   Genes: 1590_._622_._peg_._886

28. L-Histidinol:NAD+ oxidoreductase (rxn00859_c), EC 1.1.1.23
   H2O + 2 NAD + L-Histidinol <=> 2 NADH + 3 H+ + L-Histidine  (cytosol)
   Genes: 1590_._622_._peg_._195

29. thiazole phosphate synthesis (rxn09310_c)
   ATP + L-Tyrosine + L-Cysteine + 1-deoxy-D-xylulose5-phosphate => H2O + CO2 + PPi + AMP + L-Alanine + 2 H+ + 4-Methyl-5--2-phosphoethyl-thiazole + 4-Hydroxy-benzylalcohol  (cytosol)
   Genes: 1590_._622_._peg_._1897

30. O-Succinyl-L-homoserine succinate-lyase (adding cysteine) (rxn01816_c), EC 2.5.1.48
   Succinate + H+ + Cystathionine <=> L-Cysteine + O-Succinyl-L-homoserine  (cytosol)
   Genes: 1590_._622_._peg_._2684

31. O-Acylcarnitine acylhydrolase (rxn06062_c), EC 3.1.1.28
   H2O + O-Acylcarnitine <=> Carboxylic acid + H+ + Carnitine  (cytosol)
   Genes: 1590_._622_._peg_._1866

32. rxn07056 (rxn07056_c), EC 3.5.1.1, 3.5.1.12, 3.5.1.19
   H2O + Amide <=> NH3 + Carboxylic acid  (cytosol)
   Genes: 1590_._622_._peg_._1196 or 1590_._622_._peg_._1377 or 1590_._622_._peg_._204 or 1590_._622_._peg_._3157

33. palmitoyl-lipoteichoic acid synthesis (n=24), linked, glucose substituted (rxn10298_c), EC 2.4.1.52
   24 UDP-glucose + Palmitoyllipoteichoic acid (n=24), linked, unsubstituted <=> 24 UDP + Palmitoyllipoteichoic acid (n=24), linked, glucose substituted  (cytosol)
   Genes: 1590_._622_._peg_._3195 or 1590_._622_._peg_._3200 or 1590_._622_._peg_._3201 or 1590_._622_._peg_._3202

34. [Acyl-carrier-protein] acetyltransferase (rxn05457_c)
   CoA + Myristoyl-ACP <=> Myristoyl-CoA + ACP  (cytosol)
   Genes: 1590_._622_._peg_._2477

35. stearyl-ACP:[acyl-carrier-protein] transferase (rxn05459_c), EC 2.3.1.3
   CoA + H+ + Octodecanoyl-ACP <=> strcoa + ACP  (cytosol)
   Genes: 1590_._622_._peg_._2477

36. 13-methyl-tetra-decanoyl-ACP:[acyl-carrier-protein] transferase (rxn05453_c), EC 2.3.1.0
   CoA + 2 H+ + 13-methyl-tetra-decanoyl-ACP <=> fa3coa + ACP  (cytosol)
   Genes: 1590_._622_._peg_._2477

37. 2-methylbutanoyl-CoA:[acyl-carrier-protein] transferase (rxn05358_c), EC 2.3.1.0
   2-Methylbutyryl-CoA + ACP <=> CoA + H+ + 2-methylbutyryl-ACP  (cytosol)
   Genes: 1590_._622_._peg_._2477

38. 4-methyl-3-oxo-hexanoyl-ACP:malonyl-[acyl-carrier-protein] C-acyltransferase (decarboxylating) (rxn05359_c), EC 2.3.1.0
   Malonyl-acyl-carrierprotein- + 2-methylbutyryl-ACP => CO2 + ACP + 4-methyl-3-oxo-hexanoyl-ACP  (cytosol)
   Genes: (1590_._622_._peg_._2475 or 1590_._622_._peg_._54) and 1590_._622_._peg_._2479

39. 2-methylpropionyl-CoA:[acyl-carrier-protein] transferase (rxn05408_c), EC 2.3.1.0
   Isobutyryl-CoA + ACP <=> CoA + H+ + isobutyryl-ACP  (cytosol)
   Genes: 1590_._622_._peg_._2477

40. 2-methylpropionyl-ACP:malonyl-[acyl-carrier-protein] C-acyltransferase (decarboxylating) (rxn05409_c), EC 2.3.1.0
   Malonyl-acyl-carrierprotein- + isobutyryl-ACP => CO2 + ACP + 4-methyl-3-oxo-pentanoyl-ACP  (cytosol)
   Genes: (1590_._622_._peg_._2475 or 1590_._622_._peg_._54) and 1590_._622_._peg_._2479

41. 14-methyl-hexa-decanoyl-ACP:[acyl-carrier-protein] transferase (rxn05452_c), EC 2.3.1.0
   CoA + 2 H+ + 14-methyl-hexa-decanoyl-ACP <=> fa12coa + ACP  (cytosol)
   Genes: 1590_._622_._peg_._2477

42. anteisoheptadecanoyl-1-acylglycerol-3-phosphate O-acyltransferase (rxn10215_c), EC 2.3.1.51
   fa12coa + 1-anteisoheptadecanoyl-sn-glycerol 3-phosphate => CoA + H+ + 1,2-dianteisoheptadecanoyl-sn-glycerol 3-phosphate  (cytosol)

43. anteisoheptadecanoyl-phosphatidate cytidylyltransferase (rxn10221_c), EC 2.7.7.41
   CTP + 1,2-dianteisoheptadecanoyl-sn-glycerol 3-phosphate <=> PPi + H+ + CDP-1,2-dianteisoheptadecanoylglycerol  (cytosol)
   Genes: 1590_._622_._peg_._929

44. anteisoheptadecanoyl-CDPdiacylglycerol:sn-glycerol-3-phosphate 3-phosphatidyltransferase (rxn10260_c), EC 2.7.8.5
   Glycerol-3-phosphate + CDP-1,2-dianteisoheptadecanoylglycerol <=> CMP + Dianteisoheptadecanoylphosphatidylglycerophosphate  (cytosol)
   Genes: 1590_._622_._peg_._626

45. anteisoheptadecanoyl-Phosphatidylglycerophosphate phosphohydrolase (rxn10266_c), EC 3.1.3.27
   H2O + Dianteisoheptadecanoylphosphatidylglycerophosphate => Phosphate + H+ + Dianteisoheptadecanoylphosphatidylglycerol  (cytosol)

46. anteisoheptadecanoyl-cardiolipin synthase (rxn10338_c)
   2 Dianteisoheptadecanoylphosphatidylglycerol => Glycerol + Anteisoheptadecanoylcardiolipin (B. subtilis)  (cytosol)

47. Glycerophosphodiester phosphodiesterase (Glycerophosphoglycerol) (rxn08669_c), EC 3.1.4.46
   H2O + Glycerophosphoglycerol <=> H+ + Glycerol-3-phosphate + Glycerol  (cytosol)
   Genes: 1590_._622_._peg_._213 or 1590_._622_._peg_._2815 or 1590_._622_._peg_._3217

48. isopentadecanoyl-CDPdiacylglycerol:sn-glycerol-3-phosphate 3-phosphatidyltransferase (rxn10262_c), EC 2.7.8.5
   Glycerol-3-phosphate + CDP-1,2-diisopentadecanoylglycerol <=> CMP + Diisopentadecanoylphosphatidylglycerophosphate  (cytosol)
   Genes: 1590_._622_._peg_._626

49. anteisopentadecanoyl-CDPdiacylglycerol:sn-glycerol-3-phosphate 3-phosphatidyltransferase (rxn10263_c), EC 2.7.8.5
   Glycerol-3-phosphate + CDP-1,2-dianteisopentadecanoylglycerol <=> CMP + Dianteisopentadecanoylphosphatidylglycerophosphate  (cytosol)
   Genes: 1590_._622_._peg_._626

50. Phosphatidylglycerol synthase (n-C16:0) (rxn09111_c), EC 2.7.8.5
   Glycerol-3-phosphate + CDP-1,2-dihexadecanoylglycerol <=> CMP + Phosphatidylglycerophosphate dihexadecanoyl  (cytosol)
   Genes: 1590_._622_._peg_._626

51. Phosphatidylglycerol synthase (n-C18:1) (rxn09114_c), EC 2.7.8.5
   Glycerol-3-phosphate + CDP-1,2-dioctadec-11-enoylglycerol <=> CMP + Phosphatidylglycerophosphate dioctadec-11-enoyl  (cytosol)
   Genes: 1590_._622_._peg_._626

52. isohexadecanoyl-CDPdiacylglycerol:sn-glycerol-3-phosphate 3-phosphatidyltransferase (rxn10264_c), EC 2.7.8.5
   Glycerol-3-phosphate + CDP-1,2-diisohexadecanoylglycerol <=> CMP + Diisohexadecanoylphosphatidylglycerophosphate  (cytosol)
   Genes: 1590_._622_._peg_._626

53. Phosphatidylglycerol synthase (n-C18:0) (rxn09113_c), EC 2.7.8.5
   Glycerol-3-phosphate + CDP-1,2-dioctadecanoylglycerol <=> CMP + Phosphatidylglycerophosphate dioctadecanoyl  (cytosol)
   Genes: 1590_._622_._peg_._626

54. Phosphatidylglycerol synthase (n-C14:1) (rxn09110_c), EC 2.7.8.5
   Glycerol-3-phosphate + CDP-1,2-ditetradec-7-enoylglycerol <=> CMP + Phosphatidylglycerophosphate ditetradec-7-enoyl  (cytosol)
   Genes: 1590_._622_._peg_._626

55. Phosphatidylglycerol synthase (n-C14:0) (rxn09109_c), EC 2.7.8.5
   Glycerol-3-phosphate + CDP-1,2-ditetradecanoylglycerol <=> CMP + Phosphatidylglycerophosphate ditetradecanoyl  (cytosol)
   Genes: 1590_._622_._peg_._626

56. isoheptadecanoyl-CDPdiacylglycerol:sn-glycerol-3-phosphate 3-phosphatidyltransferase (rxn10259_c), EC 2.7.8.5
   Glycerol-3-phosphate + CDP-1,2-diisoheptadecanoylglycerol <=> CMP + Diisoheptadecanoylphosphatidylglycerophosphate  (cytosol)
   Genes: 1590_._622_._peg_._626

57. isoheptadecanoyl-Phosphatidylglycerophosphate phosphohydrolase (rxn10265_c), EC 3.1.3.27
   H2O + Diisoheptadecanoylphosphatidylglycerophosphate => Phosphate + H+ + Diisoheptadecanoylphosphatidylglycerol  (cytosol)

58. isoheptadecanoyl-cardiolipin synthase (rxn10337_c)
   2 Diisoheptadecanoylphosphatidylglycerol => Glycerol + Isoheptadecanoylcardiolipin (B. subtilis)  (cytosol)

59. isotetradecanoyl-CDPdiacylglycerol:sn-glycerol-3-phosphate 3-phosphatidyltransferase (rxn10261_c), EC 2.7.8.5
   Glycerol-3-phosphate + CDP-1,2-diisotetradecanoylglycerol <=> CMP + Diisotetradecanoylphosphatidylglycerophosphate  (cytosol)
   Genes: 1590_._622_._peg_._626

60. Phosphatidylglycerol synthase (n-C12:0) (rxn09108_c), EC 2.7.8.5
   Glycerol-3-phosphate + CDP-1,2-didodecanoylglycerol <=> CMP + Phosphatidylglycerophosphate didodecanoyl  (cytosol)
   Genes: 1590_._622_._peg_._626

61. Phosphatidylglycerol synthase (n-C16:1) (rxn09112_c), EC 2.7.8.5
   Glycerol-3-phosphate + CDP-1,2-dihexadec-9-enoylglycerol <=> CMP + Phosphatidylglycerophosphate dihexadec-9-enoyl  (cytosol)
   Genes: 1590_._622_._peg_._626

62. Lysophospholipase L2 (2-acylglycerophosphotidate, n-C18:0) (rxn08822_c), EC 3.1.1.5
   2 H+ + Glycerol-3-phosphate + ocdca => H2O + 2-octadecanoyl-sn-glycerol 3-phosphate  (cytosol)

63. Phospholipase A1 (phosphatidate, n-C18:0) (periplasm) (rxn09128_c), EC 3.1.1.32
   H+ + ocdca + 2-octadecanoyl-sn-glycerol 3-phosphate => H2O + 1,2-dioctadecanoyl-sn-glycerol 3-phosphate  (cytosol)

64. CDP-diacylglycerol synthetase (n-C18:0) (rxn08311_c), EC 2.7.7.41
   CTP + 1,2-dioctadecanoyl-sn-glycerol 3-phosphate <=> PPi + H+ + CDP-1,2-dioctadecanoylglycerol  (cytosol)
   Genes: 1590_._622_._peg_._929

65. Phosphatidate phosphatase (n-C18:0) (rxn09067_c), EC 3.1.3.4
   H2O + 1,2-dioctadecanoyl-sn-glycerol 3-phosphate => Phosphate + H+ + 1,2-Diacyl-sn-glycerol dioctadecanoyl  (cytosol)

66. stearoyl-UDP-glucosyltransferase (monoglucosyl) (rxn10282_c)
   UDP-glucose + 1,2-Diacyl-sn-glycerol dioctadecanoyl => UDP + Monoglucosyl-1,2 distearoylglycerol  (cytosol)

67. stearoyl-UDP-glucosyltransferase (diglucosyl) (rxn10273_c)
   UDP-glucose + Monoglucosyl-1,2 distearoylglycerol => UDP + Diglucosyl-1,2 distearoylglycerol  (cytosol)

68. stearoyl-lipoteichoic acid synthesis (n=24), linked, unsubstituted (rxn10291_c), EC 2.7.8.12
   24 CDPglycerol + Diglucosyl-1,2 distearoylglycerol => 24 CMP + 24 H+ + Stearoyllipoteichoic acid (n=24), linked, unsubstituted  (cytosol)

69. stearoyl-lipoteichoic acid synthesis (n=24), linked, glucose substituted (rxn10300_c), EC 2.4.1.52
   24 UDP-glucose + Stearoyllipoteichoic acid (n=24), linked, unsubstituted <=> 24 UDP + Stearoyllipoteichoic acid (n=24), linked, glucose substituted  (cytosol)
   Genes: 1590_._622_._peg_._3195 or 1590_._622_._peg_._3200 or 1590_._622_._peg_._3201 or 1590_._622_._peg_._3202

70. stearoyl-lipoteichoic acid synthesis (n=24), unlinked, D-alanine substituted (rxn10318_c)
   24 ATP + 24 D-Alanine + Stearoyllipoteichoic acid (n=24), linked, unsubstituted => 24 PPi + 24 AMP + 48 H+ + Stearoyllipoteichoic acid (n=24), linked, D-alanine substituted  (cytosol)
   Genes: 1590_._622_._peg_._898

71. stearoyl-lipoteichoic acid synthesis (n=24), linked, N-acetylglucosamine substituted (rxn10309_c), EC 2.7.8.-
   24 UDP-N-acetylglucosamine + Stearoyllipoteichoic acid (n=24), linked, unsubstituted => 24 UDP + Stearoyllipoteichoic acid (n=24), linked, N-acetyl-D-glucosamine  (cytosol)

72. isoheptadecanoyl-glycerol-3-phosphate O-acyltransferase (rxn10205_c), EC 2.3.1.15
   Glycerol-3-phosphate + fa11coa => CoA + 1-isoheptadecanoyl-sn-glycerol 3-phosphate  (cytosol)

73. isoheptadecanoyl-1-acylglycerol-3-phosphate O-acyltransferase (rxn10214_c), EC 2.3.1.51
   fa11coa + 1-isoheptadecanoyl-sn-glycerol 3-phosphate => CoA + H+ + 1,2-diisoheptadecanoyl-sn-glycerol 3-phosphate  (cytosol)

74. isoheptadecanoyl-phosphatidate cytidylyltransferase (rxn10220_c), EC 2.7.7.41
   CTP + 1,2-diisoheptadecanoyl-sn-glycerol 3-phosphate <=> PPi + H+ + CDP-1,2-diisoheptadecanoylglycerol  (cytosol)
   Genes: 1590_._622_._peg_._929

75. isoheptadecanoyl-CDPdiacylglycerol-serine O-phosphatidyltransferase (rxn10226_c), EC 2.7.8.8
   L-Serine + CDP-1,2-diisoheptadecanoylglycerol => CMP + 2 H+ + Diisoheptadecanoylphosphatidylserine  (cytosol)

76. isoheptadecanoyl-phosphatidylserine decarboxylase (rxn10232_c), EC 4.1.1.65
   2 H+ + Diisoheptadecanoylphosphatidylserine => CO2 + Diisoheptadecanoylphosphatidylethanolamine  (cytosol)

77. isoheptadecanoyl-phosphatidic acid phosphatase (rxn10238_c), EC 3.1.3.4
   H2O + 1,2-diisoheptadecanoyl-sn-glycerol 3-phosphate => Phosphate + H+ + 1,2-Diisoheptadecanoyl-sn-glycerol  (cytosol)

78. isoheptadecanoyl-UDP-glucosyltransferase (monoglucosyl) (rxn10283_c)
   UDP-glucose + 1,2-Diisoheptadecanoyl-sn-glycerol => UDP + Monoglucosyl-1,2 diisoheptadecanoylglycerol  (cytosol)

79. isoheptadecanoyl-UDP-glucosyltransferase (diglucosyl) (rxn10274_c)
   UDP-glucose + Monoglucosyl-1,2 diisoheptadecanoylglycerol => UDP + Diglucosyl-1,2 diisoheptadecanoylglycerol  (cytosol)

80. isoheptadecanoyl-lipoteichoic acid synthesis (n=24), linked, unsubstituted (rxn10292_c), EC 2.7.8.12
   24 CDPglycerol + Diglucosyl-1,2 diisoheptadecanoylglycerol => 24 CMP + 24 H+ + Isoheptadecanoyllipoteichoic acid (n=24), linked, unsubstituted  (cytosol)

81. isoheptadecanoyl-lipoteichoic acid synthesis (n=24), linked, glucose substituted (rxn10301_c), EC 2.4.1.52
   24 UDP-glucose + Isoheptadecanoyllipoteichoic acid (n=24), linked, unsubstituted <=> 24 UDP + Isoheptadecanoyllipoteichoic acid (n=24), linked, glucose substituted  (cytosol)
   Genes: 1590_._622_._peg_._3195 or 1590_._622_._peg_._3200 or 1590_._622_._peg_._3201 or 1590_._622_._peg_._3202

82. isoheptadecanoyl-lipoteichoic acid synthesis (n=24), unlinked, D-alanine substituted (rxn10319_c)
   24 ATP + 24 D-Alanine + Isoheptadecanoyllipoteichoic acid (n=24), linked, unsubstituted => 24 PPi + 24 AMP + 48 H+ + Isoheptadecanoyllipoteichoic acid (n=24), linked, D-alanine substituted  (cytosol)
   Genes: 1590_._622_._peg_._898

83. isoheptadecanoyl-lipoteichoic acid synthesis (n=24), linked, N-acetylglucosamine substituted (rxn10310_c), EC 2.7.8.-
   24 UDP-N-acetylglucosamine + Isoheptadecanoyllipoteichoic acid (n=24), linked, unsubstituted => 24 UDP + Isoheptadecanoyllipoteichoic acid (n=24), linked, N-acetyl-D-glucosamine  (cytosol)

84. anteisoheptadecanoyl-glycerol-3-phosphate O-acyltransferase (rxn10206_c), EC 2.3.1.15
   Glycerol-3-phosphate + fa12coa => CoA + 1-anteisoheptadecanoyl-sn-glycerol 3-phosphate  (cytosol)

85. anteisoheptadecanoyl-CDPdiacylglycerol-serine O-phosphatidyltransferase (rxn10227_c), EC 2.7.8.8
   L-Serine + CDP-1,2-dianteisoheptadecanoylglycerol => CMP + 2 H+ + Dianteisoheptadecanoylphosphatidylserine  (cytosol)

86. anteisoheptadecanoyl-phosphatidylserine decarboxylase (rxn10233_c), EC 4.1.1.65
   2 H+ + Dianteisoheptadecanoylphosphatidylserine => CO2 + Dianteisoheptadecanoylphosphatidylethanolamine  (cytosol)

87. anteisoheptadecanoyl-phosphatidic acid phosphatase (rxn10239_c), EC 3.1.3.4
   H2O + 1,2-dianteisoheptadecanoyl-sn-glycerol 3-phosphate => Phosphate + H+ + 1,2-Dianteisoheptadecanoyl-sn-glycerol  (cytosol)

88. anteisoheptadecanoyl-UDP-glucosyltransferase (monoglucosyl) (rxn10284_c)
   UDP-glucose + 1,2-Dianteisoheptadecanoyl-sn-glycerol => UDP + Monoglucosyl-1,2 dianteisoheptadecanoylglycerol  (cytosol)

89. anteisoheptadecanoyl-UDP-glucosyltransferase (diglucosyl) (rxn10275_c)
   UDP-glucose + Monoglucosyl-1,2 dianteisoheptadecanoylglycerol => UDP + Diglucosyl-1,2 dianteisoheptadecanoylglycerol  (cytosol)

90. anteisoheptadecanoyl-lipoteichoic acid synthesis (n=24), linked, unsubstituted (rxn10293_c), EC 2.7.8.12
   24 CDPglycerol + Diglucosyl-1,2 dianteisoheptadecanoylglycerol => 24 CMP + 24 H+ + Anteisoheptadecanoyllipoteichoic acid (n=24), linked, unsubstituted  (cytosol)

91. anteisoheptadecanoyl-lipoteichoic acid synthesis (n=24), linked, glucose substituted (rxn10302_c), EC 2.4.1.52
   24 UDP-glucose + Anteisoheptadecanoyllipoteichoic acid (n=24), linked, unsubstituted <=> 24 UDP + Anteisoheptadecanoyllipoteichoic acid (n=24), linked, glucose substituted  (cytosol)
   Genes: 1590_._622_._peg_._3195 or 1590_._622_._peg_._3200 or 1590_._622_._peg_._3201 or 1590_._622_._peg_._3202

92. anteisoheptadecanoyl-lipoteichoic acid synthesis (n=24), unlinked, D-alanine substituted (rxn10320_c)
   24 ATP + 24 D-Alanine + Anteisoheptadecanoyllipoteichoic acid (n=24), linked, unsubstituted => 24 PPi + 24 AMP + 48 H+ + Anteisoheptadecanoyllipoteichoic acid (n=24), linked, D-alanine substituted  (cytosol)
   Genes: 1590_._622_._peg_._898

93. anteisoheptadecanoyl-lipoteichoic acid synthesis (n=24), linked, N-acetylglucosamine substituted (rxn10311_c), EC 2.7.8.-
   24 UDP-N-acetylglucosamine + Anteisoheptadecanoyllipoteichoic acid (n=24), linked, unsubstituted => 24 UDP + Anteisoheptadecanoyllipoteichoic acid (n=24), linked, N-acetyl-D-glucosamine  (cytosol)

94. 12-methyl-tetra-decanoyl-ACP:[acyl-carrier-protein] transferase (rxn05451_c), EC 2.3.1.0
   CoA + 2 H+ + 12-methyl-tetra-decanoyl-ACP <=> fa4coa + ACP  (cytosol)
   Genes: 1590_._622_._peg_._2477

95. 12-methyl-tridecanoyl-ACP:[acyl-carrier-protein] transferase (rxn05455_c), EC 2.3.1.0
   CoA + 2 H+ + 12-methyl-tridecanoyl-ACP <=> fa1coa + ACP  (cytosol)
   Genes: 1590_._622_._peg_._2477

96. 15-methyl-hexa-decanoyl-ACP:[acyl-carrier-protein] transferase (rxn05454_c), EC 2.3.1.0
   CoA + 2 H+ + 15-methyl-hexa-decanoyl-ACP <=> fa11coa + ACP  (cytosol)
   Genes: 1590_._622_._peg_._2477

97. 14-methyl-pentadecanoyl-ACP:[acyl-carrier-protein] transferase (rxn05456_c), EC 2.3.1.0
   CoA + 2 H+ + 14-methyl-pentadecanoyl-ACP <=> fa6coa + ACP  (cytosol)
   Genes: 1590_._622_._peg_._2477

98. 3-methylbutanoyl-CoA:[acyl-carrier-protein] transferase (rxn05383_c), EC 2.3.1.0
   Isovaleryl-CoA + ACP <=> CoA + H+ + isovaleryl-ACP  (cytosol)
   Genes: 1590_._622_._peg_._2477

99. 3-methylbutanoyl-ACP:malonyl-[acyl-carrier-protein] C-acyltransferase (decarboxylating) (rxn05384_c), EC 2.3.1.0
   Malonyl-acyl-carrierprotein- + isovaleryl-ACP => CO2 + ACP + 5-methyl-3-oxo-hexanoyl-ACP  (cytosol)
   Genes: (1590_._622_._peg_._2475 or 1590_._622_._peg_._54) and 1590_._622_._peg_._2479

100. 5-methyl-3-oxo-hexanoyl-ACP:NADP+ oxidoreductase (rxn05385_c), EC 1.1.1.0
   NADPH + H+ + 5-methyl-3-oxo-hexanoyl-ACP => NADP + 5-methyl-3-hydroxy-hexanoyl-ACP  (cytosol)

101. 5-methyl-3-hydroxy-hexanoyl-ACP hydro-lyase (rxn05386_c), EC 4.2.1.0
   5-methyl-3-hydroxy-hexanoyl-ACP => H2O + 5-methyl-trans-hex-2-enoyl-ACP  (cytosol)

102. 5-methyl-trans-hex-2-enoyl-ACP:NAD+ oxidoreductase (A-specific) (rxn05439_c), EC 1.3.1.0
   NADH + H+ + 5-methyl-trans-hex-2-enoyl-ACP => NAD + 5-methyl-hexanoyl-ACP  (cytosol)
   Genes: 1590_._622_._peg_._2485

103. 5-methyl-hexanoyl-ACP:malonyl-[acyl-carrier-protein] C-acyltransferase (decarboxylating) (rxn05388_c), EC 2.3.1.0
   Malonyl-acyl-carrierprotein- + 5-methyl-hexanoyl-ACP => CO2 + ACP + 7-methyl-3-oxo-octanoyl-ACP  (cytosol)
   Genes: (1590_._622_._peg_._2475 or 1590_._622_._peg_._54) and 1590_._622_._peg_._2479

104. 7-methyl-3-oxo-octanoyl-ACP:NADP+ oxidoreductase (rxn05389_c), EC 1.1.1.0
   NADPH + H+ + 7-methyl-3-oxo-octanoyl-ACP => NADP + 7-methyl-3-hydroxy-octanoyl-ACP  (cytosol)

105. 7-methyl-3-hydroxy-octanoyl-ACP hydro-lyase (rxn05390_c), EC 4.2.1.0
   7-methyl-3-hydroxy-octanoyl-ACP => H2O + 7-methyl-trans-oct-2-enoyl-ACP  (cytosol)

106. 7-methyl-trans-oct-2-enoyl-ACP:NAD+ oxidoreductase (A-specific) (rxn05440_c), EC 1.3.1.0
   NADH + H+ + 7-methyl-trans-oct-2-enoyl-ACP => NAD + 7-methyl-octanoyl-ACP  (cytosol)
   Genes: 1590_._622_._peg_._2485

107. 7-methyl-octanoyl-ACP:malonyl-[acyl-carrier-protein] C-acyltransferase (decarboxylating) (rxn05392_c), EC 2.3.1.0
   Malonyl-acyl-carrierprotein- + 7-methyl-octanoyl-ACP => CO2 + ACP + 9-methyl-3-oxo-decanoyl-ACP  (cytosol)
   Genes: (1590_._622_._peg_._2475 or 1590_._622_._peg_._54) and 1590_._622_._peg_._2479

108. 9-methyl-3-oxo-decanoyl-ACP:NADP+ oxidoreductase (rxn05393_c), EC 1.1.1.0
   NADPH + H+ + 9-methyl-3-oxo-decanoyl-ACP => NADP + 9-methyl-3-hydroxy-decanoyl-ACP  (cytosol)

109. 9-methyl-3-hydroxy-decanoyl-ACP hydro-lyase (rxn05394_c), EC 4.2.1.0
   9-methyl-3-hydroxy-decanoyl-ACP => H2O + 9-methyl-trans-dec-2-enoyl-ACP  (cytosol)

110. 9-methyl-trans-dec-2-enoyl-ACP:NAD+ oxidoreductase (A-specific) (rxn05441_c), EC 1.3.1.0
   NADH + H+ + 9-methyl-trans-dec-2-enoyl-ACP => NAD + 9-methyl-decanoyl-ACP  (cytosol)
   Genes: 1590_._622_._peg_._2485

111. 9-methyl-decanoyl-ACP:malonyl-[acyl-carrier-protein] C-acyltransferase (decarboxylating) (rxn05396_c), EC 2.3.1.0
   Malonyl-acyl-carrierprotein- + 9-methyl-decanoyl-ACP => CO2 + ACP + 11-methyl-3-oxo-dodecanoyl-ACP  (cytosol)
   Genes: (1590_._622_._peg_._2475 or 1590_._622_._peg_._54) and 1590_._622_._peg_._2479

112. 11-methyl-3-oxo-dodecanoyl-ACP:NADP+ oxidoreductase (rxn05397_c), EC 1.1.1.0
   NADPH + H+ + 11-methyl-3-oxo-dodecanoyl-ACP => NADP + 11-methyl-3-hydroxy-dodecanoyl-ACP  (cytosol)

113. 11-methyl-3-hydroxy-dodecanoyl-ACP hydro-lyase (rxn05398_c), EC 4.2.1.0
   11-methyl-3-hydroxy-dodecanoyl-ACP => H2O + 11-methyl-trans-dodec-2-enoyl-ACP  (cytosol)

114. 11-methyl-trans-dodec-2-enoyl-ACP:NAD+ oxidoreductase (A-specific) (rxn05442_c), EC 1.3.1.0
   NADH + H+ + 11-methyl-trans-dodec-2-enoyl-ACP => NAD + 11-methyl-dodecanoyl-ACP  (cytosol)
   Genes: 1590_._622_._peg_._2485

115. 11-methyl-dodecanoyl-ACP:malonyl-[acyl-carrier-protein] C-acyltransferase (decarboxylating) (rxn05400_c), EC 2.3.1.0
   Malonyl-acyl-carrierprotein- + 11-methyl-dodecanoyl-ACP => CO2 + ACP + 13-methyl-3-oxo-tetra-decanoyl-ACP  (cytosol)
   Genes: (1590_._622_._peg_._2475 or 1590_._622_._peg_._54) and 1590_._622_._peg_._2479

116. 13-methyl-3-oxo-tetra-decanoyl-ACP:NADP+ oxidoreductase (rxn05401_c), EC 1.1.1.0
   NADPH + H+ + 13-methyl-3-oxo-tetra-decanoyl-ACP => NADP + 13-methyl-3-hydroxy-tetra-decanoyl-ACP  (cytosol)

117. 13-methyl-3-hydroxy-tetra-decanoyl-ACP hydro-lyase (rxn05402_c), EC 4.2.1.0
   13-methyl-3-hydroxy-tetra-decanoyl-ACP => H2O + 13-methyl-trans-tetra-dec-2-enoyl-ACP  (cytosol)

118. 13-methyl-trans-tetra-dec-2-enoyl-ACP:NAD+ oxidoreductase (A-specific) (rxn05443_c), EC 1.3.1.0
   NADH + H+ + 13-methyl-trans-tetra-dec-2-enoyl-ACP => NAD + 13-methyl-tetra-decanoyl-ACP  (cytosol)
   Genes: 1590_._622_._peg_._2485

119. 13-methyl-tetra-decanoyl-ACP:malonyl-[acyl-carrier-protein] C-acyltransferase (decarboxylating) (rxn05404_c), EC 2.3.1.0
   Malonyl-acyl-carrierprotein- + 13-methyl-tetra-decanoyl-ACP => CO2 + ACP + 15-methyl-3-oxo-hexa-decanoyl-ACP  (cytosol)
   Genes: (1590_._622_._peg_._2475 or 1590_._622_._peg_._54) and 1590_._622_._peg_._2479

120. 15-methyl-3-oxo-hexa-decanoyl-ACP:NADP+ oxidoreductase (rxn05405_c), EC 1.1.1.0
   NADPH + H+ + 15-methyl-3-oxo-hexa-decanoyl-ACP => NADP + 15-methyl-3-hydroxy-hexa-decanoyl-ACP  (cytosol)

121. 15-methyl-3-hydroxy-hexa-decanoyl-ACP hydro-lyase (rxn05406_c), EC 4.2.1.0
   15-methyl-3-hydroxy-hexa-decanoyl-ACP => H2O + 15-methyl-trans-hexa-dec-2-enoyl-ACP  (cytosol)

122. 15-methyl-trans-hexa-dec-2-enoyl-ACP:NAD+ oxidoreductase (A-specific) (rxn05444_c), EC 1.3.1.0
   NADH + H+ + 15-methyl-trans-hexa-dec-2-enoyl-ACP => NAD + 15-methyl-hexa-decanoyl-ACP  (cytosol)
   Genes: 1590_._622_._peg_._2485

123. 4-methyl-3-oxo-hexanoyl-ACP:NADP+ oxidoreductase (rxn05360_c), EC 1.1.1.0
   NADPH + H+ + 4-methyl-3-oxo-hexanoyl-ACP => NADP + 4-methyl-3-hydroxy-hexanoyl-ACP  (cytosol)

124. 4-methyl-3-hydroxy-hexanoyl-ACP hydro-lyase (rxn05361_c), EC 4.2.1.0
   4-methyl-3-hydroxy-hexanoyl-ACP => H2O + 4-methyl-trans-hex-2-enoyl-ACP  (cytosol)

125. 4-methyl-trans-hex-2-enoyl-ACP:NAD+ oxidoreductase (A-specific) (rxn05433_c), EC 1.3.1.0
   NADH + H+ + 4-methyl-trans-hex-2-enoyl-ACP => NAD + 4-methyl-hexanoyl-ACP  (cytosol)
   Genes: 1590_._622_._peg_._2485

126. 4-methyl-hexanoyl-ACP:malonyl-[acyl-carrier-protein] C-acyltransferase (decarboxylating) (rxn05363_c), EC 2.3.1.0
   Malonyl-acyl-carrierprotein- + 4-methyl-hexanoyl-ACP => CO2 + ACP + 6-methyl-3-oxo-octanoyl-ACP  (cytosol)
   Genes: (1590_._622_._peg_._2475 or 1590_._622_._peg_._54) and 1590_._622_._peg_._2479

127. 6-methyl-3-oxo-octanoyl-ACP:NADP+ oxidoreductase (rxn05364_c), EC 1.1.1.0
   NADPH + H+ + 6-methyl-3-oxo-octanoyl-ACP => NADP + 6-methyl-3-hydroxy-octanoyl-ACP  (cytosol)

128. 6-methyl-3-hydroxy-octanoyl-ACP hydro-lyase (rxn05365_c), EC 4.2.1.0
   6-methyl-3-hydroxy-octanoyl-ACP => H2O + 6-methyl-trans-oct-2-enoyl-ACP  (cytosol)

129. 6-methyl-trans-oct-2-enoyl-ACP:NAD+ oxidoreductase (A-specific) (rxn05434_c), EC 1.3.1.0
   NADH + H+ + 6-methyl-trans-oct-2-enoyl-ACP => NAD + 6-methyl-octanoyl-ACP  (cytosol)
   Genes: 1590_._622_._peg_._2485

130. 6-methyl-octanoyl-ACP:malonyl-[acyl-carrier-protein] C-acyltransferase (decarboxylating) (rxn05367_c), EC 2.3.1.0
   Malonyl-acyl-carrierprotein- + 6-methyl-octanoyl-ACP => CO2 + ACP + 8-methyl-3-oxo-decanoyl-ACP  (cytosol)
   Genes: (1590_._622_._peg_._2475 or 1590_._622_._peg_._54) and 1590_._622_._peg_._2479

131. 8-methyl-3-oxo-decanoyl-ACP:NADP+ oxidoreductase (rxn05368_c), EC 1.1.1.0
   NADPH + H+ + 8-methyl-3-oxo-decanoyl-ACP => NADP + 8-methyl-3-hydroxy-decanoyl-ACP  (cytosol)

132. 8-methyl-3-hydroxy-decanoyl-ACP hydro-lyase (rxn05369_c), EC 4.2.1.0
   8-methyl-3-hydroxy-decanoyl-ACP => H2O + 8-methyl-trans-dec-2-enoyl-ACP  (cytosol)

133. 8-methyl-trans-dec-2-enoyl-ACP:NAD+ oxidoreductase (A-specific) (rxn05435_c), EC 1.3.1.0
   NADH + H+ + 8-methyl-trans-dec-2-enoyl-ACP => NAD + 8-methyl-decanoyl-ACP  (cytosol)
   Genes: 1590_._622_._peg_._2485

134. 8-methyl-decanoyl-ACP:malonyl-[acyl-carrier-protein] C-acyltransferase (decarboxylating) (rxn05371_c), EC 2.3.1.0
   Malonyl-acyl-carrierprotein- + 8-methyl-decanoyl-ACP => CO2 + ACP + 10-methyl-3-oxo-dodecanoyl-ACP  (cytosol)
   Genes: (1590_._622_._peg_._2475 or 1590_._622_._peg_._54) and 1590_._622_._peg_._2479

135. 10-methyl-3-oxo-dodecanoyl-ACP:NADP+ oxidoreductase (rxn05372_c), EC 1.1.1.0
   NADPH + H+ + 10-methyl-3-oxo-dodecanoyl-ACP => NADP + 10-methyl-3-hydroxy-dodecanoyl-ACP  (cytosol)

136. 10-methyl-3-hydroxy-dodecanoyl-ACP hydro-lyase (rxn05373_c), EC 4.2.1.0
   10-methyl-3-hydroxy-dodecanoyl-ACP => H2O + 10-methyl-trans-dodec-2-enoyl-ACP  (cytosol)

137. 10-methyl-trans-dodec-2-enoyl-ACP:NAD+ oxidoreductase (A-specific) (rxn05436_c), EC 1.3.1.0
   NADH + H+ + 10-methyl-trans-dodec-2-enoyl-ACP => NAD + 10-methyl-dodecanoyl-ACP  (cytosol)
   Genes: 1590_._622_._peg_._2485

138. 10-methyl-dodecanoyl-ACP:malonyl-[acyl-carrier-protein] C-acyltransferase (decarboxylating) (rxn05375_c), EC 2.3.1.0
   Malonyl-acyl-carrierprotein- + 10-methyl-dodecanoyl-ACP => CO2 + ACP + 12-methyl-3-oxo-tetra-decanoyl-ACP  (cytosol)
   Genes: (1590_._622_._peg_._2475 or 1590_._622_._peg_._54) and 1590_._622_._peg_._2479

139. 12-methyl-3-oxo-tetra-decanoyl-ACP:NADP+ oxidoreductase (rxn05376_c), EC 1.1.1.0
   NADPH + H+ + 12-methyl-3-oxo-tetra-decanoyl-ACP => NADP + 12-methyl-3-hydroxy-tetra-decanoyl-ACP  (cytosol)

140. 12-methyl-3-hydroxy-tetra-decanoyl-ACP hydro-lyase (rxn05377_c), EC 4.2.1.0
   12-methyl-3-hydroxy-tetra-decanoyl-ACP => H2O + 12-methyl-trans-tetra-dec-2-enoyl-ACP  (cytosol)